Xylan Metabolism in an organism or community that the file does not name
Subsystem of SRR9206304.asm1 (Gibbons-Lab/2021_microbiome_course_data), a genome-scale metabolic model of an organism or community that the file does not name. It holds 4 reactions and 2 genes.
The model file names no subsystems; reactions are grouped by the subsystem or pathway that their identifiers have in BiGG, VMH, KEGG or MetaCyc, so a group may be only a fragment of its pathway.

1. Alpha-glucuronidase, de-branching xylan (GLCURS1)
   H2O + Xylan (4 backbone units, 1 glcur side chain) <-> D-Glucuronate + Xylotetraose  (cytosol)

2. Exo-xylosidase (XYLOS1)
   3 H2O + Xylotetraose <-> 4 D-Xylose  (cytosol)
   Genes: k141_271_46 or k141_90_7

3. Exo-xylosidase (XYLOS2)
   2 H2O + Xylotriose <-> 3 D-Xylose  (cytosol)
   Genes: k141_271_46 or k141_90_7

4. Exo-xylosidase (XYLOS3)
   H2O + Xylobiose <-> 2 D-Xylose  (cytosol)
   Genes: k141_271_46 or k141_90_7

Genes: k141_271_46, k141_90_7